BY (cumbof/muODE): NADH to cytochrome bo oxidase electron transfer I
Organism: an organism or community that the file does not name
14 reactions and 10 genes.

1. quinone reductase (rxn05747_c0), EC 7.1.1.2
   H+ + NADH + Menaquinone 7 → NAD + mql7  (cytosol)
   Genes: CM170637_1_909

2. NADH:ubiquinone oxidoreductase (rxn06108_c0), EC 7.1.1.2
   H+ + NADH + Q → NAD + QH2  (cytosol)
   Genes: (CM170637_1_2232 and CM170637_1_2233 and CM170637_1_2238 and CM170637_1_2239 and (CM170637_1_3185 or CM170637_1_4131) and CM170637_1_4132 and CM170637_1_4135 and CM170637_1_4136) or CM170637_1_909

3. NADH dehydrogenase (ubiquinone-8 & 3 protons) (periplasm) (rxn08972_c0), EC 7.1.1.2
   5 H+ [cytosol] + NADH [cytosol] + Ubiquinone-8 [cytosol] ⇌ NAD [cytosol] + 4 H+ [extracellular space] + Ubiquinol-8 [cytosol]
   Genes: CM170637_1_909

4. dihydronicotinamide adenine dinucleotide-coenzyme Q reductase (rxn08975_c0), EC 7.1.1.2
   H+ + NADH + Ubiquinone-8 → NAD + Ubiquinol-8  (cytosol)
   Genes: CM170637_1_909

5. Complex I dehydrogenase (rxn09523_c0), EC 7.1.1.2
   H+ + NADH + Ubiquinone-6 → NAD + Ubiquinol-6  (cytosol)
   Genes: CM170637_1_909

6. NADH dehydrogenase (menaquinone-7 & 4 protons) (rxn13727_c0), EC 7.1.1.2
   5 H+ [cytosol] + NADH [cytosol] + Menaquinone 7 [cytosol] → NAD [cytosol] + 4 H+ [extracellular space] + mql7 [cytosol]
   Genes: CM170637_1_909

7. NADH dehydrogenase (methylmenaquinone7 & no proton) (rxn13728_c0), EC 7.1.1.2
   H+ + NADH + methylmenaquinone 7 → NAD + methymenaquinol 7  (cytosol)
   Genes: CM170637_1_909

8. NADH dehydrogenase (methylmenaquinone-7 & 4 protons) (rxn13729_c0), EC 7.1.1.2
   5 H+ [cytosol] + NADH [cytosol] + methylmenaquinone 7 [cytosol] ⇌ NAD [cytosol] + 4 H+ [extracellular space] + methymenaquinol 7 [cytosol]
   Genes: CM170637_1_909

9. NADH dehydrogenase (menaquinone-8 & 0 protons) (rxn08971_c0), EC 7.1.1.2
   H+ + NADH + Menaquinone 8 → NAD + Menaquinol 8  (cytosol)
   Genes: CM170637_1_909

10. NADH dehydrogenase (menaquinone-8 & 3 protons) (periplasm) (rxn08973_c0), EC 7.1.1.2
   NAD [cytosol] + 3 H+ [extracellular space] + Menaquinol 8 [cytosol] → 4 H+ [cytosol] + NADH [cytosol] + Menaquinone 8 [cytosol]
   Genes: CM170637_1_909

11. NADH dehydrogenase (menaquinone-8 & 2 protons) (rxn10123_c0), EC 7.1.1.2
   3 H+ [cytosol] + NADH [cytosol] + Menaquinone 8 [cytosol] → NAD [cytosol] + 2 H+ [extracellular space] + Menaquinol 8 [cytosol]
   Genes: CM170637_1_909

12. NADH dehydrogenase (demethylmenaquinone-8 & 3 protons) (periplasm) (rxn08974_c0), EC 7.1.1.2
   NAD [cytosol] + 3 H+ [extracellular space] + 2-Demethylmenaquinol 8 [cytosol] → 4 H+ [cytosol] + NADH [cytosol] + 2-Demethylmenaquinone 8 [cytosol]
   Genes: CM170637_1_909

13. quinone reductase (rxn08976_c0), EC 7.1.1.2
   H+ + NADH + 2-Demethylmenaquinone 8 → NAD + 2-Demethylmenaquinol 8  (cytosol)
   Genes: CM170637_1_909

14. NADH dehydrogenase (demethylmenaquinone-8 & 2.8 protons) (rxn10124_c0), EC 7.1.1.2
   3.8 H+ [cytosol] + NADH [cytosol] + 2-Demethylmenaquinone 8 [cytosol] → NAD [cytosol] + 2.8 H+ [extracellular space] + 2-Demethylmenaquinol 8 [cytosol]
   Genes: CM170637_1_909